Carbon metabolism - Acinetobacter baumannii SDF
KEGG pathway abm01200
Organism: Acinetobacter baumannii SDF (Prokaryotes > Bacteria > other Gammaproteobacteria > Acinetobacter)
Projected from a reference pathway through KEGG orthologs, so not all of it need apply to this organism.
Class: Pathway map

Citrate cycle (TCA cycle, Krebs cycle) (module M00009, complete in this genome):
1) Acetyl-CoA + Oxaloacetate <=> Citrate. Citrate + CoA <=> Acetyl-CoA + H2O + Oxaloacetate (R00351, EC 2.3.3.1, 2.3.3.5). Catalysed by citrate synthase: gltA (ABSDF0770); 2-methylcitrate synthase: prpC (ABSDF0092).
2) Citrate => Isocitrate. Citrate <=> cis-Aconitate + H2O (R01325, EC 4.2.1.3). Catalysed by aconitate hydratase: acnA (ABSDF2964); aconitate hydratase 2 / 2-methylisocitrate dehydratase: acnB (ABSDF1610). Then: Isocitrate <=> cis-Aconitate + H2O (R01900, EC 4.2.1.3). Catalysed by aconitate hydratase: acnA; aconitate hydratase 2 / 2-methylisocitrate dehydratase: acnB. Alternatively: Citrate <=> Isocitrate (R01324, EC 4.2.1.3). Catalysed by aconitate hydratase: acnA; aconitate hydratase 2 / 2-methylisocitrate dehydratase: acnB.
3) Isocitrate => 2-Oxoglutarate. Isocitrate + NADP+ <=> Oxalosuccinate + NADPH + H+ (R01899, EC 1.1.1.42). Catalysed by isocitrate dehydrogenase: idh (ABSDF0995). Then: Oxalosuccinate <=> 2-Oxoglutarate + CO2 (R00268, EC 1.1.1.42). Catalysed by isocitrate dehydrogenase: idh. Alternatively: Isocitrate + NADP+ <=> 2-Oxoglutarate + CO2 + NADPH + H+ (R00267, EC 1.1.1.42). Catalysed by isocitrate dehydrogenase: idh.
4) 2-Oxoglutarate + Enzyme N6-(lipoyl)lysine => [Dihydrolipoyllysine-residue succinyltransferase] S-succinyldihydrolipoyllysine. 2-Oxoglutarate + Thiamin diphosphate <=> 3-Carboxy-1-hydroxypropyl-ThPP + CO2 (R00621, EC 1.2.4.2). Catalysed by 2-oxoglutarate dehydrogenase E1 component: sucA (ABSDF0775). Then: 3-Carboxy-1-hydroxypropyl-ThPP + Enzyme N6-(lipoyl)lysine <=> [Dihydrolipoyllysine-residue succinyltransferase] S-succinyldihydrolipoyllysine + Thiamin diphosphate (R03316, EC 1.2.4.2). Catalysed by 2-oxoglutarate dehydrogenase E1 component: sucA. Alternatively: 2-Oxoglutarate + Enzyme N6-(lipoyl)lysine <=> [Dihydrolipoyllysine-residue succinyltransferase] S-succinyldihydrolipoyllysine + CO2 (R01700, EC 1.2.4.2). Catalysed by 2-oxoglutarate dehydrogenase E1 component: sucA.
5) [Dihydrolipoyllysine-residue succinyltransferase] S-succinyldihydrolipoyllysine => Succinyl-CoA + Enzyme N6-(dihydrolipoyl)lysine. Succinyl-CoA + Enzyme N6-(dihydrolipoyl)lysine <=> CoA + [Dihydrolipoyllysine-residue succinyltransferase] S-succinyldihydrolipoyllysine (R02570, EC 2.3.1.61). Catalysed by 2-oxoglutarate dehydrogenase E2 component (dihydrolipoamide succinyltransferase): sucB (ABSDF0776).
6) Enzyme N6-(dihydrolipoyl)lysine => Enzyme N6-(lipoyl)lysine. Enzyme N6-(dihydrolipoyl)lysine + NAD+ <=> Enzyme N6-(lipoyl)lysine + NADH + H+ (R07618, EC 1.8.1.4). Catalysed by dihydrolipoyl dehydrogenase: ABSDF0493, lpd (ABSDF0777).
7) Succinyl-CoA <=> Succinate. ATP + Succinate + CoA <=> ADP + Orthophosphate + Succinyl-CoA (R00405, EC 6.2.1.5). Catalysed by succinyl-CoA synthetase alpha subunit: sucD (ABSDF0779); succinyl-CoA synthetase beta subunit: sucC (ABSDF0778). Alternatively: Succinyl-CoA + Acetate <=> Acetyl-CoA + Succinate (R10343, EC 2.8.3.18). Catalysed by succinyl-CoA:acetate CoA-transferase: ABSDF0248.
8) Succinate <=> Fumarate. Quinone + Succinate <=> Hydroquinone + Fumarate (R02164, EC 1.3.5.1). Catalysed by succinate dehydrogenase flavoprotein subunit: sdhA (ABSDF0773); succinate dehydrogenase iron-sulfur subunit: sdhB (ABSDF0774); succinate dehydrogenase cytochrome b subunit: sdhC (ABSDF0771); succinate dehydrogenase membrane anchor subunit: sdhD (ABSDF0772).
9) Fumarate <=> (S)-Malate. (S)-Malate <=> Fumarate + H2O (R01082, EC 4.2.1.2). Catalysed by fumarate hydratase, class I: fumA (ABSDF3024).
10) (S)-Malate <=> Oxaloacetate. (S)-Malate + NAD+ <=> Oxaloacetate + NADH + H+ (R00342, EC 1.1.1.37). Catalysed by malate dehydrogenase: mdh (ABSDF0482).

Methylcitrate cycle (module M00982, complete in this genome):
1) Oxaloacetate + Propanoyl-CoA <=> 2-Methylcitrate. 2-Methylcitrate + CoA <=> Propanoyl-CoA + Oxaloacetate + H2O (R00931, EC 2.3.3.5). Catalysed by 2-methylcitrate synthase: prpC.
2) 2-Methylcitrate => 2-Methyl-trans-aconitate. 2-Methylcitrate <=> 2-Methyl-trans-aconitate + H2O (R11263, EC 4.2.1.117). Catalysed by 2-methylcitrate dehydratase (2-methyl-trans-aconitate forming): ABSDF0093.
3) 2-Methyl-trans-aconitate <=> (Z)-But-2-ene-1,2,3-tricarboxylate (R11264, EC 5.3.3.-). Catalysed by 2-methylaconitate isomerase: ABSDF0713.
4) (Z)-But-2-ene-1,2,3-tricarboxylate <=> (2S,3R)-3-Hydroxybutane-1,2,3-tricarboxylate. (2S,3R)-3-Hydroxybutane-1,2,3-tricarboxylate <=> (Z)-But-2-ene-1,2,3-tricarboxylate + H2O (R04425, EC 4.2.1.99). Catalysed by aconitate hydratase 2 / 2-methylisocitrate dehydratase: acnB; aconitate hydratase A / 2-methylisocitrate dehydratase: acnA.
5) (2S,3R)-3-Hydroxybutane-1,2,3-tricarboxylate <=> Succinate. (2S,3R)-3-Hydroxybutane-1,2,3-tricarboxylate <=> Pyruvate + Succinate (R00409, EC 4.1.3.30). Catalysed by isocitrate/methylisocitrate lyase: aceA (ABSDF2383); methylisocitrate lyase: prpB (ABSDF0091).
6) Succinate <=> Fumarate. Reaction R02164 (sdhA, sdhB, sdhC, sdhD), as in step 8 of module M00009.
7) Fumarate <=> (S)-Malate. Reaction R01082 (fumA), as in step 9 of module M00009.
8) (S)-Malate <=> Oxaloacetate. Reaction R00342 (mdh), as in step 10 of module M00009.

Pentose phosphate pathway, non-oxidative phase, fructose-6P => ribose-5P (module M00007, complete in this genome):
1) D-Fructose 6-phosphate + D-Glyceraldehyde 3-phosphate <=> D-Erythrose 4-phosphate + D-Xylulose 5-phosphate (R01067, EC 2.2.1.1). Catalysed by transketolase: tkt (ABSDF2119).
2) D-Erythrose 4-phosphate + D-Fructose 6-phosphate <=> Sedoheptulose 7-phosphate + D-Glyceraldehyde 3-phosphate. Sedoheptulose 7-phosphate + D-Glyceraldehyde 3-phosphate <=> D-Erythrose 4-phosphate + D-Fructose 6-phosphate (R08575, EC 2.2.1.2). Catalysed by transaldolase: tal (ABSDF2217).
3) Sedoheptulose 7-phosphate + D-Glyceraldehyde 3-phosphate <=> D-Ribose 5-phosphate + D-Xylulose 5-phosphate (R01641, EC 2.2.1.1). Catalysed by transketolase: tkt.
4) D-Xylulose 5-phosphate <=> D-Ribulose 5-phosphate. D-Ribulose 5-phosphate <=> D-Xylulose 5-phosphate (R01529, EC 5.1.3.1). Catalysed by ribulose-phosphate 3-epimerase: rpe (ABSDF2817).
5) D-Ribulose 5-phosphate <=> D-Ribose 5-phosphate. D-Ribose 5-phosphate <=> D-Ribulose 5-phosphate (R01056, EC 5.3.1.6). Catalysed by ribose 5-phosphate isomerase A: rpiA (ABSDF2055).

Glyoxylate cycle (module M00012, complete in this genome):
1) Acetyl-CoA + Oxaloacetate <=> Citrate. Reaction R00351 (gltA, prpC), as in step 1 of module M00009.
2) Citrate => cis-Aconitate. Reaction R01325 (acnA, acnB), as in step 2 of module M00009.
3) cis-Aconitate => Isocitrate. Reaction R01900 (acnA, acnB), as in step 2 of module M00009.
4) Isocitrate => Glyoxylate. Isocitrate <=> Succinate + Glyoxylate (R00479, EC 4.1.3.1). Catalysed by isocitrate/methylisocitrate lyase: aceA.
5) Acetyl-CoA + Glyoxylate <=> (S)-Malate. (S)-Malate + CoA <=> Acetyl-CoA + H2O + Glyoxylate (R00472, EC 2.3.3.9). Catalysed by malate synthase: glcB (ABSDF1817).
6) (S)-Malate <=> Oxaloacetate. Reaction R00342 (mdh), as in step 10 of module M00009.

Serine biosynthesis, glycerate-3P => serine (module M00020, complete in this genome):
1) 3-Phospho-D-glycerate => 3-Phosphonooxypyruvate. 3-Phospho-D-glycerate + NAD+ <=> 3-Phosphonooxypyruvate + NADH + H+ (R01513, EC 1.1.1.95). Catalysed by D-3-phosphoglycerate dehydrogenase / 2-oxoglutarate reductase: serA (ABSDF0338).
2) 3-Phosphonooxypyruvate => O-Phospho-L-serine. O-Phospho-L-serine + 2-Oxoglutarate <=> 3-Phosphonooxypyruvate + L-Glutamate (R04173, EC 2.6.1.52). Catalysed by phosphoserine aminotransferase: serC (ABSDF0874).
3) O-Phospho-L-serine => L-Serine. O-Phospho-L-serine + H2O <=> L-Serine + Orthophosphate (R00582, EC 3.1.3.3). Catalysed by phosphoserine phosphatase: serB (ABSDF3575); phosphoserine / homoserine phosphotransferase: ABSDF0688.

Cysteine biosynthesis, serine => cysteine (module M00021, complete in this genome):
1) L-Serine => O-Acetyl-L-serine. L-Serine + Acetyl-CoA <=> O-Acetyl-L-serine + CoA (R00586, EC 2.3.1.30). Catalysed by serine O-acetyltransferase: cysE (ABSDF1557).
2) O-Acetyl-L-serine + Hydrogen sulfide => L-Cysteine. O-Acetyl-L-serine + Hydrogen sulfide <=> L-Cysteine + Acetate (R00897, EC 2.5.1.47). Catalysed by cysteine synthase: cysK (ABSDF0201).

Reductive pentose phosphate cycle (Calvin cycle) (module M00165, partly present):
1) CO2 + D-Ribulose 1,5-bisphosphate => 3-Phospho-D-glycerate. Reaction R00024. No gene is listed for this step.
2) 3-Phospho-D-glycerate <=> 3-Phospho-D-glyceroyl phosphate. ATP + 3-Phospho-D-glycerate <=> ADP + 3-Phospho-D-glyceroyl phosphate (R01512, EC 2.7.2.3). Catalysed by phosphoglycerate kinase: pgk (ABSDF1710).
3) 3-Phospho-D-glyceroyl phosphate <=> D-Glyceraldehyde 3-phosphate. D-Glyceraldehyde 3-phosphate + Orthophosphate + NAD+ <=> 3-Phospho-D-glyceroyl phosphate + NADH + H+ (R01061, EC 1.2.1.12). Catalysed by glyceraldehyde 3-phosphate dehydrogenase (phosphorylating): gap (ABSDF0974), epd (ABSDF1434).
4) D-Glyceraldehyde 3-phosphate <=> Glycerone phosphate (R01015, EC 5.3.1.1). Catalysed by triosephosphate isomerase (TIM): tpiA (ABSDF3187).
5) D-Glyceraldehyde 3-phosphate + Glycerone phosphate <=> D-Fructose 1,6-bisphosphate. D-Fructose 1,6-bisphosphate <=> Glycerone phosphate + D-Glyceraldehyde 3-phosphate (R01068, EC 4.1.2.13). Catalysed by fructose-bisphosphate aldolase, class II: fda (ABSDF1712).
6) D-Fructose 1,6-bisphosphate => D-Fructose 6-phosphate. D-Fructose 1,6-bisphosphate + H2O <=> D-Fructose 6-phosphate + Orthophosphate (R00762, EC 3.1.3.11). Catalysed by fructose-1,6-bisphosphatase I: fbp (ABSDF0905).
7) D-Fructose 6-phosphate + D-Glyceraldehyde 3-phosphate <=> D-Erythrose 4-phosphate + D-Xylulose 5-phosphate. Reaction R01067 (tkt), as in step 1 of module M00007.
8) D-Erythrose 4-phosphate + Glycerone phosphate => Sedoheptulose 1,7-bisphosphate. Sedoheptulose 1,7-bisphosphate <=> Glycerone phosphate + D-Erythrose 4-phosphate (R01829, EC 4.1.2.13). Catalysed by fructose-bisphosphate aldolase, class II: fda.
9) From the product of step 7: D-Erythrose 4-phosphate + D-Fructose 6-phosphate <=> Sedoheptulose 7-phosphate + D-Glyceraldehyde 3-phosphate. Reaction R08575 (tal), as in step 2 of module M00007.
10) From the product of step 8: Sedoheptulose 1,7-bisphosphate => Sedoheptulose 7-phosphate. Reaction R01845. No gene is listed for this step.
11) Sedoheptulose 7-phosphate + D-Glyceraldehyde 3-phosphate <=> D-Ribose 5-phosphate + D-Xylulose 5-phosphate. Reaction R01641 (tkt), as in step 3 of module M00007.
12) D-Ribose 5-phosphate <=> D-Ribulose 5-phosphate. Reaction R01056 (rpiA), as in step 5 of module M00007.
13) From the product of step 11: D-Xylulose 5-phosphate <=> D-Ribulose 5-phosphate. Reaction R01529 (rpe), as in step 4 of module M00007.
14) D-Ribulose 5-phosphate => D-Ribulose 1,5-bisphosphate. Reaction R01523. No gene is listed for this step.

Pentose phosphate pathway (Pentose phosphate cycle) (module M00004, partly present):
1) beta-D-Glucose 6-phosphate => D-Glucono-1,5-lactone 6-phosphate. Reaction R02736 or R10907. No gene is listed for this step.
2) D-Glucono-1,5-lactone 6-phosphate => 6-Phospho-D-gluconate. D-Glucono-1,5-lactone 6-phosphate + H2O <=> 6-Phospho-D-gluconate (R02035, EC 3.1.1.31). Catalysed by 6-phosphogluconolactonase: ABSDF2203.
3) 6-Phospho-D-gluconate => D-Ribulose 5-phosphate. Reaction R01528 or R10221. No gene is listed for this step.
4) D-Ribulose 5-phosphate <=> D-Xylulose 5-phosphate. Reaction R01529 (rpe), as in step 4 of module M00007.
5) From the product of step 3: D-Ribulose 5-phosphate <=> D-Ribose 5-phosphate. Reaction R01056 (rpiA), as in step 5 of module M00007.
6) D-Ribose 5-phosphate + D-Xylulose 5-phosphate <=> Sedoheptulose 7-phosphate + D-Glyceraldehyde 3-phosphate. Reaction R01641 (tkt), as in step 3 of module M00007.
7) Sedoheptulose 7-phosphate + D-Glyceraldehyde 3-phosphate <=> D-Erythrose 4-phosphate + D-Fructose 6-phosphate. Reaction R08575 (tal), as in step 2 of module M00007.
8) D-Erythrose 4-phosphate + D-Xylulose 5-phosphate <=> D-Fructose 6-phosphate + D-Glyceraldehyde 3-phosphate. Reaction R01067 (tkt), as in step 1 of module M00007.
9) D-Fructose 6-phosphate <=> alpha-D-Glucose 6-phosphate. alpha-D-Glucose 6-phosphate <=> D-Fructose 6-phosphate (R13199, EC 5.3.1.9). Catalysed by glucose-6-phosphate isomerase: pgi (ABSDF0081).
10) alpha-D-Glucose 6-phosphate <=> beta-D-Glucose 6-phosphate (R02739, EC 5.3.1.9). Catalysed by glucose-6-phosphate isomerase: pgi.

Glycolysis (Embden-Meyerhof pathway), glucose => pyruvate (module M00001, partly present):
1) alpha-D-Glucose => alpha-D-Glucose 6-phosphate. Reaction R01786 or R02189 or R09085. No gene is listed for this step.
2) alpha-D-Glucose 6-phosphate <=> D-Fructose 6-phosphate. Reaction R13199 (pgi), as in step 9 of module M00004.
3) D-Fructose 6-phosphate => D-Fructose 1,6-bisphosphate. Reaction R00756 or R05805. No gene is listed for this step.
4) D-Fructose 1,6-bisphosphate <=> Glycerone phosphate + D-Glyceraldehyde 3-phosphate. Reaction R01068 (fda), as in step 5 of module M00165.
5) Glycerone phosphate <=> D-Glyceraldehyde 3-phosphate. Reaction R01015 (tpiA), as in step 4 of module M00165.
6) D-Glyceraldehyde 3-phosphate <=> 3-Phospho-D-glyceroyl phosphate. Reaction R01061 (gap, epd), as in step 3 of module M00165.
7) 3-Phospho-D-glyceroyl phosphate <=> 3-Phospho-D-glycerate. Reaction R01512 (pgk), as in step 2 of module M00165.
8) 3-Phospho-D-glycerate <=> 2-Phospho-D-glycerate. 2-Phospho-D-glycerate <=> 3-Phospho-D-glycerate (R01518, EC 5.4.2.12). Catalysed by 2,3-bisphosphoglycerate-independent phosphoglycerate mutase: gpmI (ABSDF3305).
9) 2-Phospho-D-glycerate <=> Phosphoenolpyruvate. 2-Phospho-D-glycerate <=> Phosphoenolpyruvate + H2O (R00658, EC 4.2.1.11). Catalysed by enolase 1/2/3: eno (ABSDF2032).
10) Phosphoenolpyruvate => Pyruvate. Reaction R00200. No gene is listed for this step.

Entner-Doudoroff pathway, glucose-6P => glyceraldehyde-3P + pyruvate (module M00008, partly present):
1) beta-D-Glucose 6-phosphate => D-Glucono-1,5-lactone 6-phosphate. Reaction R02736. No gene is listed for this step.
2) D-Glucono-1,5-lactone 6-phosphate => 6-Phospho-D-gluconate. Reaction R02035 (ABSDF2203), as in step 2 of module M00004.
3) 6-Phospho-D-gluconate => 2-Dehydro-3-deoxy-6-phospho-D-gluconate. 6-Phospho-D-gluconate <=> 2-Dehydro-3-deoxy-6-phospho-D-gluconate + H2O (R02036, EC 4.2.1.12). Catalysed by phosphogluconate dehydratase: edd (ABSDF3021).
4) 2-Dehydro-3-deoxy-6-phospho-D-gluconate <=> D-Glyceraldehyde 3-phosphate + Pyruvate (R05605, EC 4.1.2.14). Catalysed by 2-dehydro-3-deoxyphosphogluconate aldolase / (4S)-4-hydroxy-2-oxoglutarate aldolase: eda (ABSDF3020).

C4-dicarboxylic acid cycle, NADP - malic enzyme type (module M00172, partly present):
1) Phosphoenolpyruvate => Oxaloacetate. Orthophosphate + Oxaloacetate <=> H2O + Phosphoenolpyruvate + CO2 (R00345, EC 4.1.1.31). Catalysed by phosphoenolpyruvate carboxylase: ppc (ABSDF3641).
2) Oxaloacetate <=> (S)-Malate. Reaction R00343. No gene is listed for this step.
3) (S)-Malate <=> Pyruvate + CO2. (S)-Malate + NADP+ <=> Pyruvate + CO2 + NADPH + H+ (R00216, EC 1.1.1.40). Catalysed by malate dehydrogenase (oxaloacetate-decarboxylating)(NADP+): ABSDF1183.
4) Pyruvate => Phosphoenolpyruvate. Reaction R00206. No gene is listed for this step.

Further reactions:
Acetyl-CoA => Malonyl-CoA. ATP + Acetyl-CoA + HCO3- <=> ADP + Orthophosphate + Malonyl-CoA (R00742, EC 6.4.1.2). Catalysed by acetyl-CoA carboxylase, biotin carboxylase subunit: accC (ABSDF2190); acetyl-CoA carboxylase carboxyl transferase subunit alpha: accA (ABSDF2901); acetyl-CoA carboxylase carboxyl transferase subunit beta: accD (ABSDF0574); acetyl-CoA carboxylase biotin carboxyl carrier protein: accB (ABSDF2189); acetyl-CoA/propionyl-CoA/long-chain acyl-CoA carboxylase, biotin carboxylase, biotin carboxyl carrier protein: bccA (ABSDF2255).
3-Hydroxypropionyl-CoA => Propenoyl-CoA. 3-Hydroxypropionyl-CoA <=> Propenoyl-CoA + H2O (R03045, EC 4.2.1.17). Catalysed by 3-hydroxyacyl-CoA dehydrogenase / enoyl-CoA hydratase / 3-hydroxybutyryl-CoA epimerase: ABSDF0590; 3-hydroxyacyl-CoA dehydrogenase / enoyl-CoA hydratase / 3-hydroxybutyryl-CoA epimerase / enoyl-CoA isomerase: fadB (ABSDF3220).
Propanoyl-CoA => (S)-Methylmalonyl-CoA. ATP + Propanoyl-CoA + HCO3- <=> ADP + Orthophosphate + (S)-Methylmalonyl-CoA (R01859, EC 6.4.1.3). Catalysed by acetyl-CoA/propionyl-CoA/long-chain acyl-CoA carboxylase, biotin carboxylase, biotin carboxyl carrier protein: bccA.
Crotonoyl-CoA <=> (S)-3-Hydroxybutanoyl-CoA. (S)-3-Hydroxybutanoyl-CoA <=> Crotonoyl-CoA + H2O (R03026, EC 4.2.1.17). Catalysed by 3-hydroxyacyl-CoA dehydrogenase / enoyl-CoA hydratase / 3-hydroxybutyryl-CoA epimerase: ABSDF0590; 3-hydroxyacyl-CoA dehydrogenase / enoyl-CoA hydratase / 3-hydroxybutyryl-CoA epimerase / enoyl-CoA isomerase: fadB.
(S)-3-Hydroxybutanoyl-CoA <=> Acetoacetyl-CoA. (S)-3-Hydroxybutanoyl-CoA + NAD+ <=> Acetoacetyl-CoA + NADH + H+ (R01975, EC 1.1.1.35). Catalysed by 3-hydroxyacyl-CoA dehydrogenase / enoyl-CoA hydratase / 3-hydroxybutyryl-CoA epimerase: ABSDF0590; 3-hydroxyacyl-CoA dehydrogenase / enoyl-CoA hydratase / 3-hydroxybutyryl-CoA epimerase / enoyl-CoA isomerase: fadB.
Acetoacetyl-CoA <=> Acetyl-CoA. 2 Acetyl-CoA <=> CoA + Acetoacetyl-CoA (R00238, EC 2.3.1.9). Catalysed by acetyl-CoA C-acetyltransferase: putative thiolase (ABSDF0591), ABSDF0602, ABSDF2214.
Pyruvate => Phosphoenolpyruvate. ATP + Pyruvate + H2O <=> AMP + Phosphoenolpyruvate + Orthophosphate (R00199, EC 2.7.9.2). Catalysed by pyruvate, water dikinase: ppsA (ABSDF1577).
Hydrogen peroxide => Oxygen. 2 Hydrogen peroxide <=> Oxygen + 2 H2O (R00009, EC 1.11.1.6). Catalysed by catalase: katB (ABSDF3530), katE (ABSDF_p30025).
Glycine => L-Serine. 5,10-Methylenetetrahydrofolate + Glycine + H2O <=> Tetrahydrofolate + L-Serine (R00945, EC 2.1.2.1). Catalysed by glycine hydroxymethyltransferase: glyA (ABSDF1459).
Glycine => Ammonia. Glycine + Tetrahydrofolate + NAD+ <=> 5,10-Methylenetetrahydrofolate + Ammonia + CO2 + NADH + H+ (R01221, EC 1.4.1.27). Catalysed by dihydrolipoyl dehydrogenase: ABSDF0493, lpd; glycine cleavage system H protein: gcvH (ABSDF2104).
Acetate => Acetyl-CoA. ATP + Acetate + CoA <=> AMP + Diphosphate + Acetyl-CoA (R00235, EC 6.2.1.1). Catalysed by acetyl-CoA synthetase: ABSDF0123, ABSDF1591, acs (ABSDF3437).
10-Formyltetrahydrofolate => 5,10-Methenyltetrahydrofolate. 5,10-Methenyltetrahydrofolate + H2O <=> 10-Formyltetrahydrofolate + H+ (R01655, EC 3.5.4.9). Catalysed by methylenetetrahydrofolate dehydrogenase (NADP+) / methenyltetrahydrofolate cyclohydrolase: folD (ABSDF0803).
5,10-Methenyltetrahydrofolate => 5,10-Methylenetetrahydrofolate. 5,10-Methylenetetrahydrofolate + NADP+ <=> 5,10-Methenyltetrahydrofolate + NADPH (R01220, EC 1.5.1.5). Catalysed by methylenetetrahydrofolate dehydrogenase (NADP+) / methenyltetrahydrofolate cyclohydrolase: folD.
5,10-Methylenetetrahydrofolate => 5-Methyltetrahydrofolate. 5-Methyltetrahydrofolate + NAD+ <=> 5,10-Methylenetetrahydrofolate + NADH + H+ (R07168, EC 1.5.1.54). Catalysed by methylenetetrahydrofolate reductase (NADH): metF (ABSDF1186), ABSDF1964.
Propanoyl-CoA => Propenoyl-CoA. Electron-transferring flavoprotein + Propanoyl-CoA <=> Reduced electron-transferring flavoprotein + Propenoyl-CoA (R04432, EC 1.3.8.1). Catalysed by butyryl-CoA dehydrogenase: ABSDF0124.
3-Oxopropanoate => Acetyl-CoA. 3-Oxopropanoate + CoA + NAD+ <=> Acetyl-CoA + CO2 + NADH + H+ (R00705, EC 1.2.1.18, 1.2.1.27). Catalysed by malonate-semialdehyde dehydrogenase (acetylating) / methylmalonate-semialdehyde dehydrogenase: mmsA (ABSDF0121).
3-Oxopropanoate => Acetyl-CoA. 3-Oxopropanoate + CoA + NADP+ <=> Acetyl-CoA + CO2 + NADPH + H+ (R00706, EC 1.2.1.18). Catalysed by malonate-semialdehyde dehydrogenase (acetylating) / methylmalonate-semialdehyde dehydrogenase: mmsA.
Dihydrolipoylprotein => Lipoylprotein. Dihydrolipoylprotein + NAD+ <=> Lipoylprotein + NADH + H+ (R03815, EC 1.8.1.4). Catalysed by dihydrolipoyl dehydrogenase: ABSDF0493, lpd.
D-Ribose 5-phosphate <=> 5-Phospho-alpha-D-ribose 1-diphosphate. ATP + D-Ribose 5-phosphate <=> AMP + 5-Phospho-alpha-D-ribose 1-diphosphate (R01049, EC 2.7.6.1). Catalysed by ribose-phosphate pyrophosphokinase: ABSDF1961, prs (ABSDF2627).
2-Oxoglutarate <=> L-Glutamate. L-Glutamate + NADP+ + H2O <=> 2-Oxoglutarate + Ammonia + NADPH + H+ (R00248, EC 1.4.1.3). Catalysed by glutamate dehydrogenase (NAD(P)+): gdh (ABSDF0354).
Pyruvate => Acetyl-CoA. Pyruvate + CoA + NAD+ <=> Acetyl-CoA + CO2 + NADH + H+ (R00209, EC 1.2.1.104). Catalysed by pyruvate dehydrogenase E1 component: aceE (ABSDF3463); dihydrolipoyl dehydrogenase: ABSDF0493, lpd; pyruvate dehydrogenase E2 component (dihydrolipoyllysine-residue acetyltransferase): aceF (ABSDF3462).
Butanoyl-CoA => Crotonoyl-CoA. Butanoyl-CoA + FAD <=> FADH2 + Crotonoyl-CoA (R01175, EC 1.3.8.1). Catalysed by butyryl-CoA dehydrogenase: ABSDF0124.
2-Oxoglutarate => Succinyl-CoA. 2-Oxoglutarate + CoA + NAD+ <=> Succinyl-CoA + CO2 + NADH + H+ (R08549, EC 1.2.1.105). Catalysed by 2-oxoglutarate dehydrogenase E1 component: sucA; dihydrolipoyl dehydrogenase: ABSDF0493, lpd; 2-oxoglutarate dehydrogenase E2 component (dihydrolipoamide succinyltransferase): sucB.
alpha-D-Glucose 6-phosphate <=> beta-D-Fructose 6-phosphate (R02740, EC 5.3.1.9). Catalysed by glucose-6-phosphate isomerase: pgi.
L-Serine => Ammonia + Pyruvate. L-Serine <=> Pyruvate + Ammonia (R00220, EC 4.3.1.19). Catalysed by threonine dehydratase: tdcB (ABSDF0671), ilvA (ABSDF2056).
D-Gluconic acid => 6-Phospho-D-gluconate. ATP + D-Gluconic acid <=> ADP + 6-Phospho-D-gluconate (R01737, EC 2.7.1.12). Catalysed by gluconokinase: gntK (ABSDF3018).

Modules complete in this genome:
Serine biosynthesis, glycerate-3P => serine (M00020)
Cysteine biosynthesis, serine => cysteine (M00021)
Citrate cycle, first carbon oxidation, oxaloacetate => 2-oxoglutarate (M00010)
Citrate cycle, second carbon oxidation, 2-oxoglutarate => oxaloacetate (M00011)
Glyoxylate cycle (M00012)
PRPP biosynthesis, ribose-5P => PRPP (M00005)
Pentose phosphate pathway, non-oxidative phase, fructose-6P => ribose-5P (M00007)
Citrate cycle (TCA cycle, Krebs cycle) (M00009)
CAM (Crassulacean acid metabolism), dark (M00168)
Pyruvate oxidation, pyruvate => acetyl-CoA (M00307)
Methylcitrate cycle (M00982)
